# Biotin metabolism - Limnohabitans sp. DCL3
KEGG pathway lik00780
Organism: Limnohabitans sp. DCL3 (Prokaryotes > Bacteria > Betaproteobacteria > Limnohabitans)
Projected from a reference pathway through KEGG orthologs, so not all of it need apply to this organism.
Only part of this genome's gene assignments is listed here.
Class: Metabolism > Metabolism of cofactors and vitamins

Biotin (vitamin H or vitamin B7) is the essential cofactor of biotin-dependent carboxylases, such as pyruvate carboxylase and acetyl-CoA carboxylase. Mammals cannot synthesize biotin, while in bacteria, fungi, and plants it is synthesized from pimelate thioester through different pathways. In E. coli and many organisms, pimelate thioester is derived from malonyl-ACP. The pathway starts with the methylation to malonyl-ACP methyl ester, followed by the fatty acid chain elongation cycle to form pimeloyl-ACP methyl ester, which is then demethylated to form pimeloyl-ACP. Pimeloyl-ACP is converted to biotin through the final four steps in the biotin bicyclic ring assembly, which are conserved among biotin-producing organisms. In B. subtilis, biotin is derived from pimeloyl-ACP formed by oxidative cleavage of long-chain acyl-ACPs. Some bacteria synthesize biotin from pimeloyl-CoA derived from pimelate. Biotin is covalently attached to biotin-dependent carboxylase by biotin protein ligase, also known as holocarboxylase synthase in mammals, to form an active holocarboxylase. After degradation of the biotinylated carboxylase into biocytin, it is further degraded by biotinidase to release free biotin, which is recycled in holocarboxylase synthesis. Biotin is catabolized by beta-oxidation of the valeric acid side chain or oxidation of sulfur in the heterocyclic ring.

Reactions:
- Malonyl-[acp] methyl ester => 3-Ketoglutaryl-[acp] methyl ester. Malonyl-[acp] methyl ester + Malonyl-[acyl-carrier protein] <=> 3-Ketoglutaryl-[acp] methyl ester + CO2 + Acyl-carrier protein (R10115, EC 2.3.1.179). Catalysed by 3-oxoacyl-[acyl-carrier-protein] synthase II: fabF (ACHEXK_03330).
- Enoylglutaryl-[acp] methyl ester => Glutaryl-[acp] methyl ester. Enoylglutaryl-[acp] methyl ester + NADPH + H+ <=> Glutaryl-[acp] methyl ester + NADP+ (R10118, EC 1.3.1.10). Catalysed by enoyl-[acyl-carrier protein] reductase I: fabI (ACHEXK_06130).
- Glutaryl-[acp] methyl ester => 3-Ketopimeloyl-[acp] methyl ester. Glutaryl-[acp] methyl ester + Malonyl-[acyl-carrier protein] <=> 3-Ketopimeloyl-[acp] methyl ester + CO2 + Acyl-carrier protein (R10119, EC 2.3.1.179). Catalysed by 3-oxoacyl-[acyl-carrier-protein] synthase II: fabF.
- Enoylpimeloyl-[acp] methyl ester => Pimeloyl-[acyl-carrier protein] methyl ester. Enoylpimeloyl-[acp] methyl ester + NADPH + H+ <=> Pimeloyl-[acyl-carrier protein] methyl ester + NADP+ (R10122, EC 1.3.1.10). Catalysed by enoyl-[acyl-carrier protein] reductase I: fabI.
